Carotenoid biosynthesis - Mycobacterium intracellulare ATCC 13950
KEGG pathway mia00906
Organism: Mycobacterium intracellulare ATCC 13950 (Prokaryotes > Bacteria > Actinomycetota > Mycobacterium)
The steps and any description are KEGG's general ones. This genome's genes are matched to them by orthology.
Class: Metabolism > Metabolism of terpenoids and polyketides

## Lycopene biosynthesis, geranylgeranyl-PP => lycopene (module M00097, complete in this genome)
1) Geranylgeranyl diphosphate => Prephytoene diphosphate. 2 Geranylgeranyl diphosphate <=> Diphosphate + Prephytoene diphosphate (R02065, EC 2.5.1.32). Catalysed by 15-cis-phytoene synthase: OCU_37160.
2) Prephytoene diphosphate => 15-cis-Phytoene. Prephytoene diphosphate <=> Diphosphate + 15-cis-Phytoene (R04218, EC 2.5.1.32). Catalysed by 15-cis-phytoene synthase: OCU_37160.
3) 15-cis-Phytoene => 15,9'-dicis-Phytofluene. Reaction R09653. No gene is listed for this step.
4) 15,9'-dicis-Phytofluene => 9,15,9'-tricis-zeta-Carotene. Reaction R09654. No gene is listed for this step.
5) 9,15,9'-tricis-zeta-Carotene => 9,9'-dicis-zeta-Carotene. Reaction R09655. No gene is listed for this step.
6) 9,9'-dicis-zeta-Carotene => 7,9,9'-tricis-Neurosporene. Reaction R09656. No gene is listed for this step.
7) 7,9,9'-tricis-Neurosporene => 7,9,7',9'-tetracis-Lycopene. Reaction R09658. No gene is listed for this step.
8) 7,9,7',9'-tetracis-Lycopene => Lycopene. Reaction R07512. No gene is listed for this step.
9) From the product of step 2: 15-cis-Phytoene => all-trans-Phytofluene. 15-cis-Phytoene + Acceptor <=> all-trans-Phytofluene + Reduced acceptor (R09692, EC 1.3.99.28, 1.3.99.29, 1.3.99.31). Catalysed by phytoene desaturase: OCU_37150.
10) all-trans-Phytofluene => all-trans-zeta-Carotene. all-trans-Phytofluene + Acceptor <=> all-trans-zeta-Carotene + Reduced acceptor (R04787, EC 1.3.99.28, 1.3.99.29, 1.3.99.31). Catalysed by phytoene desaturase: OCU_37150.
11) all-trans-zeta-Carotene => all-trans-Neurosporene. all-trans-zeta-Carotene + Reduced acceptor + Oxygen <=> all-trans-Neurosporene + 2 H2O + Acceptor (R04798, EC 1.3.99.26, 1.3.99.28, 1.3.99.31). Catalysed by phytoene desaturase: OCU_37150.
12) all-trans-Neurosporene => Lycopene. all-trans-Neurosporene + Reduced acceptor + Oxygen <=> Lycopene + Acceptor + 2 H2O (R04800, EC 1.3.99.26, 1.3.99.31). Catalysed by phytoene desaturase: OCU_37150.

## Further reactions
- Prephytoene diphosphate => 15-cis-Phytoene. Prephytoene diphosphate <=> all-trans-Phytoene + Diphosphate (R07270, EC 2.5.1.32). Catalysed by 15-cis-phytoene synthase: OCU_37160.
- gamma-Carotene => Chlorobactene. gamma-Carotene + 2 Acceptor <=> Chlorobactene + 2 Reduced acceptor (R07541, EC 1.3.99.39). Catalysed by carotenoid phi-ring synthase / carotenoid chi-ring synthase: OCU_37200.
- beta-Carotene => beta-Isorenieratene. beta-Carotene + 2 Acceptor <=> beta-Isorenieratene + 2 Reduced acceptor (R07857, EC 1.3.99.39). Catalysed by carotenoid phi-ring synthase / carotenoid chi-ring synthase: OCU_37200.
- beta-Isorenieratene => Isorenieratene. beta-Isorenieratene + 2 Acceptor <=> Isorenieratene + 2 Reduced acceptor (R07858, EC 1.3.99.39). Catalysed by carotenoid phi-ring synthase / carotenoid chi-ring synthase: OCU_37200.

## Modules complete in this genome
- Lycopene biosynthesis, geranylgeranyl-PP => lycopene (M00097)
